De Novo Triacylglycerol Biosynthesis TG(22:0/16:0/22:1(13Z)) (SMP0169393)

Organism: Rattus norvegicus
Category: Metabolite Pathway / Metabolic
Propagated by homology from SMP0019530

Description:
A triglyceride (TG, triacylglycerol, TAG, or triacylglyceride) is an ester derived from glycerol and three fatty acids. Triglycerides are the main constituents of body fat in humans and other animals, as well as vegetable fat. They are also present in the blood to enable the bidirectional transference of adipose fat and blood glucose from the liver, and are a major component of human skin oils. (Wikipedia) De novo biosynthesis of triglycerides is also known as the phosphatidic acid pathway, and it is mainly associated with the liver and adipose tissue. All membrane-localized enzymes are coloured dark green in the image. First, dihydroxyacetone phosphate (or glycerone phosphate) from glycolysis is used by the cytosolic enzyme glycerol-3-phosphate dehydrogenase [NAD(+)] to synthesize sn-glycerol 3-phosphate. Second, the mitochondrial outer membrane enzyme glycerol-3-phosphate acyltransferase esterifies an acyl-group to the sn-1 position of sn-glycerol 3-phosphate to form 1-acyl-sn-glycerol 3-phosphate (lysophosphatidic acid or LPA). The next three steps are localized to the endoplasmic reticulum membrane. The enzyme 1-acyl-sn-glycerol-3-phosphate acyltransferase converts LPA into phosphatidic acid (1,2-diacyl-sn-glycerol 3-phosphate) by esterifying an acyl-group to the sn-2 position of the glycerol backbone. Next, magnesium-dependent phosphatidate phosphatase catalyzes the conversion of phosphatidic acid into diacylglycerol. Last, the enzyme diacylglycerol O-acyltransferase synthesizes triacylglycerol from diacylglycerol and a fatty acyl-CoA.

Proteins:
Glycerol-3-phosphate dehydrogenase [NAD(+)], cytoplasmic (Gpd1, Q5I0F4)

Metabolites:
DG(22:0/16:0/0:0); Dihydroxyacetone phosphate; Docosanoyl-CoA; Erucoyl-CoA; Glycerol 3-phosphate; LysoPA(22:0/0:0); NAD; NADH; PA(22:0/16:0); TG(22:0/16:0/22:1(13Z))

Reactions among these elements:
1. PA(22:0/16:0) + Water => DG(22:0/16:0/0:0) + Phosphate; catalyst: Phosphatidate phosphatase
2. DG(22:0/16:0/0:0) + Erucoyl-CoA => TG(22:0/16:0/22:1(13Z)) + Coenzyme A; catalyst: Diacylglycerol O-acyltransferase
3. Dihydroxyacetone phosphate + NADH => Glycerol 3-phosphate + NAD; catalyst: Glycerol-3-phosphate dehydrogenase [NAD(+)], cytoplasmic
4. Docosanoyl-CoA + Glycerol 3-phosphate => Coenzyme A + LysoPA(22:0/0:0); catalyst: Glycerol-3-phosphate acyltransferase (Gpat2)

References:
PMID 15057822, PMID 22673903